Butanoate metabolism in Flavonifractor sp. An10 (metagenomic species pangenome msp_0276)
Subsystem of Gut microbiome atlas model msp_0276, a genome-scale metabolic model of Flavonifractor sp. An10 (metagenomic species pangenome msp_0276). It holds 9 reactions.
The model file names no subsystems; reactions are grouped by the subsystem or pathway that their identifiers have in BiGG, VMH, KEGG or MetaCyc, so a group may be only a fragment of its pathway.

1. butyraldehyde:NAD+ oxidoreductase (CoA-acetylating) (rxn00869), EC 1.2.1.10, 1.2.1.57
   NAD + CoA + Butanal -> NADH + H+ + Butyryl-CoA  (cytosol)

2. Butanoyl-CoA:acetate CoA-transferase (rxn00875), EC 2.8.3.8
   Acetate + Butyryl-CoA -> Acetyl-CoA + Butyrate  (cytosol)

3. acetyl-CoA: 4-hydroxybutanoate CoA transferase (rxn03641), EC 2.8.3.-
   Acetyl-CoA + 4-Hydroxybutanoate <-> Acetate + 4-Hydroxybutyryl-CoA  (cytosol)

4. 4-hydroxybutyryl-CoA dehydratase (rxn03642), EC 4.2.1.120
   4-Hydroxybutyryl-CoA <-> H2O + 3-Butenoyl-CoA  (cytosol)

5. Vinylacetyl-CoA delta3-delta2-isomerase (rxn02171), EC 5.3.3.3
   3-Butenoyl-CoA <-> Crotonyl-CoA  (cytosol)

6. 4-Hydroxybutanoate:NAD+ oxidoreductase (rxn01201), EC 1.1.1.61
   NADH + H+ + 4-Oxobutanoate -> NAD + 4-Hydroxybutanoate  (cytosol)

7. (S,S)-Butane-2,3-diol:NAD+ oxidoreductase (rxn01686), EC 1.1.1.76
   NADH + H+ + ACTN -> NAD + (S,S)-2,3-Butanediol  (cytosol)

8. rxn02527, EC 1.1.1.-
   NADH + H+ + Butanal -> NAD + n-Butanol  (cytosol)

9. rxn02528, EC 1.1.1.-
   NADPH + H+ + Butanal <-> NADP + n-Butanol  (cytosol)